Gut microbiome atlas model msp_0720: Cysteine and methionine metabolism
Organism: [Clostridium] sp. CAG:1024 (metagenomic species pangenome msp_0720)
18 reactions.
The model file names no subsystems; reactions are grouped by the subsystem or pathway that their identifiers have in BiGG, VMH, KEGG or MetaCyc, so a group may be only a fragment of its pathway.

reaction | equation | compartment | EC | gene rule | PMID
S-Adenosyl-L-homocysteine hydrolase | Adenosine + Homocysteine -> H2O + S-Adenosyl-homocysteine | cytosol | 3.3.1.1 | - | -
S-Adenosyl-L-homocysteine homocysteinylribohydrolase | H2O + S-Adenosyl-homocysteine <-> Adenine + S-Ribosylhomocysteine | cytosol | 3.2.2.9 | - | -
5'-Methylthioadenosine:orthophosphate | Phosphate + H+ + 5-Methylthioadenosine <-> Adenine + methylthioribose-1-phosphate | cytosol | 2.4.2.28 | - | -
5-Methylthio-5-deoxy-D-ribose-1-phosphate ketol-isomerase | methylthioribose-1-phosphate <-> methylthioribulose-1-phosphate | cytosol | 5.3.1.23 | - | -
serine O-acetyltransferase | Acetyl-CoA + L-Serine -> CoA + O-Acetyl-L-serine | cytosol | 2.3.1.30 | - | -
O3-Acetyl-L-serine acetate-lyase (adding hydrogen sulfide) | H2S + O-Acetyl-L-serine -> Acetate + H+ + L-Cysteine | cytosol | 2.5.1.47, 2.5.1.65, 4.2.99.8 | - | -
O-Acetyl-L-homoserine succinate-lyase (adding cysteine) | L-Cysteine + O-Acetyl-L-homoserine <-> Acetate + Cystathionine | cytosol | 2.5.1.49, 4.2.99.9 | - | -
L-Cysteine L-homocysteine-lyase (deaminating) | H2O + L-Cysteine -> NH3 + Pyruvate + H2S | cytosol | 4.1.99.1, 4.4.1.1, 4.4.1.8 | - | -
L-Cystine Lysteine-lyase (deaminating) | H2O + L-Cystine <-> NH3 + Pyruvate + Thiocysteine | cytosol | 4.4.1.1, 4.4.1.8 | - | -
L-Cysteine:2-oxoglutarate aminotransferase | 2-Oxoglutarate + L-Cysteine <-> L-Glutamate + Mercaptopyruvate | cytosol | 2.6.1.3, 2.6.1.1 | - | -
L-Cysteate:2-oxoglutarate aminotransferase | 2-Oxoglutarate + L-Cysteate <-> L-Glutamate + 3-Sulfopyruvate | cytosol | 2.6.1.1 | - | -
3-Sulfino-L-alanine:2-oxoglutarate aminotransferase | L-Glutamate + 3-Sulfinopyruvate -> 2-Oxoglutarate + 3-Sulfinoalanine | cytosol | 2.6.1.1 | - | -
(R)-2-hydroxyacid:NAD+ oxidoreductase | NADH + H+ + 3-Sulfopyruvate -> NAD + (2R)-3-Sulfolactate | cytosol | 1.1.1.272 | - | -
L-Serine hydro-lyase (deaminating) | L-Serine <-> H2O + Dehydroalanine | cytosol | 4.3.1.17 | - | -
5-Methyltetrahydrofolate:L-homocysteine S-methyltransferase | 5-Methyltetrahydrofolate + Homocysteine -> L-Methionine + Tetrahydrofolate | cytosol | 2.1.1.13, 2.1.1.14 | - | -
ATP:L-methione S-adenosyltransferase | H2O + ATP + L-Methionine <-> Phosphate + PPi + S-Adenosyl-L-methionine | cytosol | 2.5.1.6 | - | -
S-Adenosyl-L-methionine:DNA (cytosine-5-)-methyltransferase | S-Adenosyl-L-methionine + DNA cytosine -> S-Adenosyl-homocysteine + H+ + DNA 5-methylcytosine | cytosol | 2.1.1.37 | - | -
L-methionine:oxidized-thioredoxin S-oxidoreductase | L-Methionine S-oxide + trdrd -> H2O + L-Methionine + trdox | cytosol | 1.8.4.13, 1.8.4.14 | - | -